# Inositol phosphate metabolism - Bacillus cereus AH820
KEGG pathway bcu00562
Organism: Bacillus cereus AH820 (Prokaryotes > Bacteria > Bacilli > Bacillus)
The steps and any description are KEGG's general ones. This genome's genes are matched to them by orthology.
Class: Metabolism > Carbohydrate metabolism

Reactions
* 1D-myo-Inositol 3-phosphate => myo-Inositol. 1D-myo-Inositol 3-phosphate + H2O <=> myo-Inositol + Orthophosphate (R01187, EC 3.1.3.25). Catalysed by myo-inositol-1(or 4)-monophosphatase: BCAH820_3973.
* 1-Phosphatidyl-D-myo-inositol => Inositol 1-phosphate. 1-Phosphatidyl-D-myo-inositol + H2O <=> Inositol 1-phosphate + 1,2-Diacyl-sn-glycerol (R03332, EC 3.1.4.3). Catalysed by phospholipase C: plC (BCAH820_0732).
* Inositol 1-phosphate => myo-Inositol. Inositol 1-phosphate + H2O <=> myo-Inositol + Orthophosphate (R01185, EC 3.1.3.25). Catalysed by myo-inositol-1(or 4)-monophosphatase: BCAH820_3973.
* myo-Inositol 4-phosphate => myo-Inositol. myo-Inositol 4-phosphate + H2O <=> myo-Inositol + Orthophosphate (R01186, EC 3.1.3.25). Catalysed by myo-inositol-1(or 4)-monophosphatase: BCAH820_3973.
